One subsystem of AGORA2 Streptococcus pneumoniae 2071247, a genome-scale metabolic model of Streptococcus pneumoniae 2071247, version 2.01: 52 reactions and 25 genes.

1. Adenylate Kinase, EC 2.7.4.3
   AMP + ATP <=> 2 ADP  (cytosol)
   Genes: 914143.3.251_17.peg

2. adenylate kinase (Inorganic triphosphate), EC 2.7.4.3
   AMP + triphosphate(5-) <=> ADP + Diphosphate  (cytosol)
   Genes: AMCSP15_RS04645

3. Adentylate Kinase (GTP), EC 2.7.4.10, 2.7.4.4
   AMP + GTP <=> ADP + GDP  (cytosol)
   Genes: 914143.3.251_17.peg

4. Adenylate Cyclase, EC 4.6.1.1
   ATP => 3,5-cyclic AMP(1-) + Diphosphate  (cytosol)
   Genes: AMCSP15_RS09370 or AMCSP15_RS09370

5. ADPribose Diphosphatase, EC 3.6.1.13
   ADPribose + Water => AMP + 2 proton + alpha-D-Ribose 5-phosphate  (cytosol)
   Genes: AMCSP15_RS09020

6. 3, 5-Bisphosphate Nucleotidase, EC 3.1.3.7, 3.1.3.97
   Water + adenosine 3,5-bismonophosphate(4-) => AMP + hydrogenphosphate  (cytosol)

7. ATPcytidine 5-Phosphotransferase, EC 2.7.1.213, 2.7.1.48
   ATP + Cytidine => ADP + CMP + proton  (cytosol)
   Genes: AMCSP15_RS09965

8. cytidine kinase (GTP), EC 2.7.1.213, 2.7.1.48
   Cytidine + GTP => CMP + GDP + proton  (cytosol)
   Genes: AMCSP15_RS09965

9. Cytidylate Kinase (CMP), EC 2.7.4.14, 2.7.4.25
   ATP + CMP <=> ADP + CDP  (cytosol)

10. adenylate kinase (CTP)
   AMP + CTP <=> ADP + CDP  (cytosol)
   Genes: 914143.3.251_17.peg

11. Nucleoside-Diphosphate Kinase (ATP:CDP), EC 2.7.4.6
   ATP + CDP <=> ADP + CTP  (cytosol)
   Genes: AMCSP15_RS12185

12. ribonucleoside-triphosphate reductase (CTP), EC 1.17.4.2
   CTP + Reduced thioredoxin => dCTP + Water + Oxidized thioredoxin  (cytosol)
   Genes: AMCSP15_RS04510

13. adenylate kinase (dCTP)
   AMP + dCTP <=> ADP + dCDP  (cytosol)
   Genes: 914143.3.251_17.peg

14. Nucleoside-Diphosphate Kinase (ATP:dCDP), EC 2.7.4.6
   ATP + dCDP <=> ADP + dCTP  (cytosol)
   Genes: AMCSP15_RS12185

15. Ribonucleoside-Diphosphate Reductase (CDP), EC 1.17.4.1
   CDP + Reduced thioredoxin => dCDP + Water + Oxidized thioredoxin  (cytosol)
   Genes: AMCSP15_RS09840 and AMCSP15_RS09835 and AMCSP15_RS04375

16. Deoxyguanylate Kinase (dGMP:ATP), EC 2.7.4.12, 2.7.4.13, 2.7.4.8
   ATP + dGMP <=> ADP + dGDP  (cytosol)
   Genes: AMCSP15_RS11150

17. adenylate kinase (dGTP)
   AMP + dGTP <=> ADP + dGDP  (cytosol)
   Genes: 914143.3.251_17.peg

18. Nucleoside-Diphosphate Kinase (ATP:dGDP), EC 2.7.4.6
   ATP + dGDP <=> ADP + dGTP  (cytosol)
   Genes: AMCSP15_RS12185

19. Deoxyuridine Kinase (ATP:Deoxyuridine), EC 2.7.1.145, 2.7.1.21
   ATP + Deoxyuridine => ADP + dUMP + proton  (cytosol)
   Genes: AMCSP15_RS09735

20. Thymidylate Synthase, EC 2.1.1.45
   dUMP + 5,10-Methylenetetrahydrofolate => 7,8-Dihydrofolate + dTMP  (cytosol)
   Genes: 914143.3.897_20.peg

21. DTMP Kinase, EC 2.7.4.12, 2.7.4.13, 2.7.4.9
   ATP + dTMP => ADP + dTDP  (cytosol)
   Genes: AMCSP15_RS08745

22. adenylate kinase (dTTP)
   AMP + dTTP <=> ADP + dTDP  (cytosol)
   Genes: 914143.3.251_17.peg

23. Nucleoside-Diphosphate Kinase (ATP:dTDP), EC 2.7.4.6
   ATP + dTDP <=> ADP + dTTP  (cytosol)
   Genes: AMCSP15_RS12185

24. Deoxyuridine Phosphorylase, EC 2.4.2.1, 2.4.2.2, 2.4.2.3, 2.4.2.4
   Deoxyuridine + hydrogenphosphate <=> 2-Deoxy-D-ribose 1-phosphate + uracil  (cytosol)
   Genes: (AMCSP15_RS08210 or AMCSP15_RS08230) or AMCSP15_RS08260

25. Nucleoside-Diphosphate Kinase (ATP:GDP), EC 2.7.4.6
   ATP + GDP <=> ADP + GTP  (cytosol)
   Genes: AMCSP15_RS12185

26. Nucleoside-Diphosphate Kinase (ATP:UDP), EC 2.7.4.6
   ATP + UDP <=> ADP + UTP  (cytosol)
   Genes: 914143.3.1875_16.peg

27. CTP Synthase (NH3), EC 6.3.4.2
   ATP + Ammonium + UTP => ADP + CTP + 2 proton + hydrogenphosphate  (cytosol)
   Genes: AMCSP15_RS05710

28. UTPcytidine 5-phosphotransferase, EC 2.7.1.48
   Cytidine + UTP => CMP + proton + UDP  (cytosol)
   Genes: AMCSP15_RS09965

29. ribonucleoside-triphosphate reductase (UTP), EC 1.17.4.2
   Reduced thioredoxin + UTP => dUTP + Water + Oxidized thioredoxin  (cytosol)
   Genes: AMCSP15_RS04510

30. adenylate kinase (dUTP)
   AMP + dUTP <=> ADP + dUDP  (cytosol)
   Genes: 914143.3.251_17.peg

31. Nucleoside-Diphosphate Kinase (ATP:dUDP), EC 2.7.4.6
   ATP + dUDP <=> ADP + dUTP  (cytosol)
   Genes: AMCSP15_RS12185

32. Uridine triphosphate:AMP phosphotransferase, EC 2.7.4.10
   AMP + UTP <=> ADP + UDP  (cytosol)
   Genes: 914143.3.251_17.peg

33. Nucleoside-Diphosphate Kinase (ATP:IDP), EC 2.7.4.6
   ATP + IDP(3-) <=> ADP + ITP(3-)  (cytosol)
   Genes: AMCSP15_RS12185

34. guanosine-3,5-bis(diphosphate) 3-diphosphatase, EC 3.1.7.2
   Water + Guanosine 3,5-bis(diphosphate) => GDP + Diphosphate  (cytosol)
   Genes: AMCSP15_RS12790

35. Purine-Nucleoside Phosphorylase (Adenosine), EC 2.4.2.1
   Adenosine + hydrogenphosphate <=> Adenine + alpha-D-Ribose 1-phosphate  (cytosol)
   Genes: AMCSP15_RS08230 or AMCSP15_RS08210

36. Purine-Nucleoside Phosphorylase (Xanthosine), EC 2.4.2.-, 2.4.2.1
   hydrogenphosphate + xanthosine <=> alpha-D-Ribose 1-phosphate + Xanthine  (cytosol)
   Genes: AMCSP15_RS08230 or AMCSP15_RS08210

37. Ribonucleoside-Diphosphate Reductase (ADP), EC 1.17.4.1
   ADP + Reduced thioredoxin => dADP + Water + Oxidized thioredoxin  (cytosol)
   Genes: AMCSP15_RS09835 and AMCSP15_RS09840 and AMCSP15_RS04375

38. adenylate kinase (dATP)
   AMP + dATP <=> ADP + dADP  (cytosol)
   Genes: 914143.3.251_17.peg

39. guanylate kinase (GMPdATP), EC 2.7.4.8
   dATP + GMP <=> dADP + GDP  (cytosol)
   Genes: AMCSP15_RS11150

40. Nucleoside-Diphosphate Kinase (ATP:dADP), EC 2.7.4.6
   ATP + dADP <=> ADP + dATP  (cytosol)
   Genes: AMCSP15_RS12185

41. ATP:AMP Phosphotransferase Ec:2.7.4.11
   ATP + dAMP(2-) <=> ADP + dADP  (cytosol)
   Genes: AMCSP15_RS04645

42. Ribonucleoside-Diphosphate Reductase (GDP), EC 1.17.4.1
   GDP + Reduced thioredoxin => dGDP + Water + Oxidized thioredoxin  (cytosol)
   Genes: AMCSP15_RS09840 and AMCSP15_RS09835 and AMCSP15_RS04375

43. Ribonucleoside-Diphosphate Reductase (UDP), EC 1.17.4.1
   Reduced thioredoxin + UDP => dUDP + Water + Oxidized thioredoxin  (cytosol)
   Genes: AMCSP15_RS09835 and AMCSP15_RS09840 and AMCSP15_RS04375

44. ribonucleoside-triphosphate reductase (ATP), EC 1.17.4.2
   ATP + Reduced thioredoxin => dATP + Water + Oxidized thioredoxin  (cytosol)
   Genes: AMCSP15_RS04510

45. ribonucleoside-triphosphate reductase (GTP), EC 1.17.4.2
   GTP + Reduced thioredoxin => dGTP + Water + Oxidized thioredoxin  (cytosol)
   Genes: AMCSP15_RS04510

46. Thymidine Kinase (ATP:Thymidine), EC 2.7.1.145, 2.7.1.21
   ATP + Thymidine => ADP + dTMP + proton  (cytosol)
   Genes: AMCSP15_RS09735

47. UMP Kinase, EC 2.7.4.14, 2.7.4.22, 2.7.4.4
   ATP + UMP <=> ADP + UDP  (cytosol)

48. Adenylosuccinate Synthase, EC 6.3.4.4
   L-aspartate + GTP + IMP => N6-(1,2-Dicarboxyethyl)-AMP + GDP + 2 proton + hydrogenphosphate  (cytosol)
   Genes: 914143.3.5.peg

49. Guanylate Kinase (GMP:ATP), EC 2.7.4.8
   ATP + GMP <=> ADP + GDP  (cytosol)
   Genes: AMCSP15_RS11150

50. GMP Reductase, EC 1.7.1.7
   GMP + 2 proton + Nicotinamide adenine dinucleotide phosphate - reduced => IMP + Nicotinamide adenine dinucleotide phosphate + Ammonium  (cytosol)
   Genes: 914143.3.1445.peg

51. IMP Dehydrogenase, EC 1.1.1.205
   Water + IMP + Nicotinamide adenine dinucleotide => proton + Nicotinamide adenine dinucleotide - reduced + Xanthosine 5-phosphate  (cytosol)
   Genes: 914143.3.652_21.peg or 914143.3.653_21.peg

52. GMP Synthase, EC 6.3.5.2
   ATP + L-glutamine + Water + Xanthosine 5-phosphate => AMP + L-glutamate + GMP + 2 proton + Diphosphate  (cytosol)
   Genes: 914143.3.2154_17.peg

Subsystem: Nucleotide interconversion